Model Exported from COBRA Toolbox (pwendering/COMMIT): Reactions with no subsystem (part 8 of 8)
Organism: an organism or community that the file does not name
1716 reactions and 908 genes.

reaction | equation | compartment | EC | gene rule | PMID
MNXR101456_c | H+ + 0.5 O2 + NADPH → H2O + NADP+ | cytosol | - | Soil762|Soil762.peg.53 | -
MNXR101861_c | H2O + NAD+ → 2 H+ + AMP + NMN | cytosol | - | Soil762|Soil762.peg.1031 or Soil762|Soil762.peg.3024 | -
MNXR101971_c | H2O + NMN → H+ + Alpha-D-Ribose 5-phosphate + Nicotinamide | cytosol | - | - | -
MNXR101977_c | H2O + Nicotinamide → Ammonium + Nicotinate | cytosol | - | Soil762|Soil762.peg.3459 | -
MNXR101970_c | H2O + NMN → N Ribosylnicotinamide + Phosphate | cytosol | - | Soil762|Soil762.peg.3875 | -
MNXR103048_c | N Ribosylnicotinamide + Phosphate → H+ + Nicotinamide + Alpha-D-Ribose 1-phosphate | cytosol | - | Soil762|Soil762.peg.2990 | -
MNXR106899_c | N Ribosylnicotinamide + H2O → H+ + Nicotinamide + D-Ribose | cytosol | - | Soil762|Soil762.peg.2670 | -
MNXR95841_c | H+ + ATP + NMN → Diphosphate + NAD+ | cytosol | - | Soil762|Soil762.peg.427 | -
MNXR101871_c | H+ + NADH + Menaquinone 7 → Menaquinol 7 + NAD+ | cytosol | - | Soil762|Soil762.peg.4265 | -
MNXR101872_c | H+ + NADH + Ubiquinone-8 → Ubiquinol-8 + NAD+ | cytosol | - | Soil762|Soil762.peg.4265 and Soil762|Soil762.peg.885 | -
MNXR101882_c | ATP + NAD+ → H+ + NADP+ + ADP | cytosol | - | Soil762|Soil762.peg.3830 | -
MNXR101891_c | H+ + Ubiquinone-8 + NADPH → Ubiquinol-8 + NADP+ | cytosol | - | Soil762|Soil762.peg.4048 | -
MNXR101898_c | NADPH + NAD+ → NADH + NADP+ | cytosol | - | Soil762|Soil762.peg.3629 or Soil762|Soil762.peg.3631 or (Soil762|Soil762.peg.3629 and Soil762|Soil762.peg.3630 and Soil762|Soil762.peg.3631) | -
MNXR101948_c | H+ ⇌ | cytosol | - | none (spontaneous) | -
MNXR96131_c | H2O + ATP → H+ + ADP + Phosphate | cytosol | - | Soil762|Soil762.peg.210 or Soil762|Soil762.peg.4176 or Soil762|Soil762.peg.80 or Soil762|Soil762.peg.847 | -
MNXR102043_c | H2O + GTP → H+ + GDP + Phosphate | cytosol | - | Soil762|Soil762.peg.4176 or Soil762|Soil762.peg.80 | -
MNXR102052_c | H2O + GTP → H+ + Diphosphate + GMP | cytosol | - | Soil762|Soil762.peg.4271 | -
MNXR102054_c | H2O + ATP → H+ + Diphosphate + AMP | cytosol | - | Soil762|Soil762.peg.4271 | -
MNXR102058_c | H2O + GTP → Inorganic triphosphate + Guanosine | cytosol | - | Soil762|Soil762.peg.3057 | -
MNXR102190_c | H+ + Orotidine 5'-phosphate → CO2 + UMP | cytosol | - | Soil762|Soil762.peg.297 | -
MNXR102509_c | ATP + D-Tagatose 6-phosphate → H+ + D-Tagatose 1,6-biphosphate + ADP | cytosol | - | - | -
MNXR102560_e | H2O + Phosphatidylglycerophosphate (didodecanoyl, n-C12:0) → Phosphatidylglycerol (didodecanoyl, n-C12:0) + Phosphate | extracellular space | - | - | -
MNXR96781_e | 2 Phosphatidylglycerol (didodecanoyl, n-C12:0) ⇌ Cardiolipin (tetradodecanoyl, n-C12:0) + Glycerol | extracellular space | - | Soil762|Soil762.peg.858 | -
MNXR96774_e | H2O + Cardiolipin (tetradodecanoyl, n-C12:0) → H+ + Phosphatidylglycerol (didodecanoyl, n-C12:0) + 1,2-didodecanoyl-sn-glycerol 3-phosphate | extracellular space | - | - | -
MNXR102981_e | Phosphatidylglycerol (didodecanoyl, n-C12:0) + H2O → H+ + Dodecanoate (n-C12:0) + 2-Acyl-sn-glycero-3-phosphoglycerol (n-C12:0) | extracellular space | - | - | -
MNXR102989_e | H2O + 1,2-didodecanoyl-sn-glycerol 3-phosphate → H+ + Dodecanoate (n-C12:0) + 1-dodecanoyl-sn-glycerol 3-phosphate | extracellular space | - | - | -
MNXR101141_e | H2O + 1-dodecanoyl-sn-glycerol 3-phosphate → H+ + Dodecanoate (n-C12:0) + Glycerol 3-phosphate | extracellular space | - | - | -
MNXR96782_e | 2 Phosphatidylglycerol (ditetradecanoyl, n-C14:0) ⇌ Cardiolipin (tetratetradecanoyl, n-C14:0) + Glycerol | extracellular space | - | Soil762|Soil762.peg.858 | -
MNXR96775_e | H2O + Cardiolipin (tetratetradecanoyl, n-C14:0) → H+ + 1,2-ditetradecanoyl-sn-glycerol 3-phosphate + Phosphatidylglycerol (ditetradecanoyl, n-C14:0) | extracellular space | - | - | -
MNXR102348_e | H2O + 1,2-ditetradecanoyl-sn-glycerol 3-phosphate → 1,2-Diacyl-sn-glycerol (ditetradecanoyl, n-C14:0) + Phosphate | extracellular space | - | - | -
MNXR102990_e | H2O + 1,2-ditetradecanoyl-sn-glycerol 3-phosphate → H+ + Tetradecanoate (n-C14:0) + 1-tetradecanoyl-sn-glycerol 3-phosphate | extracellular space | - | - | -
MNXR101142_e | H2O + 1-tetradecanoyl-sn-glycerol 3-phosphate → H+ + Tetradecanoate (n-C14:0) + Glycerol 3-phosphate | extracellular space | - | - | -
MNXR102982_e | H2O + Phosphatidylglycerol (ditetradecanoyl, n-C14:0) → H+ + Tetradecanoate (n-C14:0) + 2-Acyl-sn-glycero-3-phosphoglycerol (n-C14:0) | extracellular space | - | - | -
MNXR96783_e | 2 Phosphatidylglycerol (ditetradec-7-enoyl, n-C14:1) ⇌ Cardiolipin (tetratetradec-7-enoyl, n-C14:1) + Glycerol | extracellular space | - | Soil762|Soil762.peg.858 | -
MNXR96776_e | H2O + Cardiolipin (tetratetradec-7-enoyl, n-C14:1) → H+ + Phosphatidylglycerol (ditetradec-7-enoyl, n-C14:1) + 1,2-ditetradec-7-enoyl-sn-glycerol 3-phosphate | extracellular space | - | - | -
MNXR102983_e | H2O + Phosphatidylglycerol (ditetradec-7-enoyl, n-C14:1) → H+ + 2-Acyl-sn-glycero-3-phosphoglycerol (n-C14:1) + Tetradecenoate (n-C14:1) | extracellular space | - | - | -
MNXR102349_e | H2O + 1,2-ditetradec-7-enoyl-sn-glycerol 3-phosphate → 1,2-Diacyl-sn-glycerol (ditetradec-7-enoyl, n-C14:1) + Phosphate | extracellular space | - | - | -
MNXR102969_e | H2O + 1,2-ditetradec-7-enoyl-sn-glycerol 3-phosphate → 2-tetradec-7-enoyl-sn-glycerol 3-phosphate + Tetradecenoate (n-C14:1) | extracellular space | - | - | -
MNXR96784_e | 2 Phosphatidylglycerol (dihexadecanoyl, n-C16:0) ⇌ Cardiolipin (tetrahexadecanoyl, n-C16:0) + Glycerol | extracellular space | - | Soil762|Soil762.peg.858 | -
MNXR96777_e | H2O + Cardiolipin (tetrahexadecanoyl, n-C16:0) → H+ + 1,2-dihexadecanoyl-sn-glycerol 3-phosphate + Phosphatidylglycerol (dihexadecanoyl, n-C16:0) | extracellular space | - | - | -
MNXR102350_e | 1,2-dihexadecanoyl-sn-glycerol 3-phosphate + H2O → 1,2-Diacyl-sn-glycerol (dihexadecanoyl, n-C16:0) + Phosphate | extracellular space | - | - | -
MNXR102992_e | 1,2-dihexadecanoyl-sn-glycerol 3-phosphate + H2O → H+ + Hexadecanoate (n-C16:0) + 1-hexadecanoyl-sn-glycerol 3-phosphate | extracellular space | - | - | -
MNXR101144_e | H2O + 1-hexadecanoyl-sn-glycerol 3-phosphate → H+ + Hexadecanoate (n-C16:0) + Glycerol 3-phosphate | extracellular space | - | - | -
MNXR102984_e | H2O + Phosphatidylglycerol (dihexadecanoyl, n-C16:0) → H+ + Hexadecanoate (n-C16:0) + 2-Acyl-sn-glycero-3-phosphoglycerol (n-C16:0) | extracellular space | - | - | -
MNXR96786_e | 2 Phosphatidylglycerol (dihexadec-9-enoyl, n-C16:1) ⇌ Cardiolipin (tetrahexadec-9-enoyl, n-C16:1) + Glycerol | extracellular space | - | Soil762|Soil762.peg.858 | -
MNXR96778_e | H2O + Cardiolipin (tetrahexadec-9-enoyl, n-C16:1) → H+ + Phosphatidylglycerol (dihexadec-9-enoyl, n-C16:1) + 1,2-dihexadec-9-enoyl-sn-glycerol 3-phosphate | extracellular space | - | - | -
MNXR102985_e | H2O + Phosphatidylglycerol (dihexadec-9-enoyl, n-C16:1) → H+ + 2-Acyl-sn-glycero-3-phosphoglycerol (n-C16:1) + Hexadecenoate (n-C16:1) | extracellular space | - | - | -
MNXR102353_e | H2O + 1,2-dihexadec-9-enoyl-sn-glycerol 3-phosphate → 1,2-Diacyl-sn-glycerol (dihexadec-9-enoyl, n-C16:1) + Phosphate | extracellular space | - | - | -
MNXR102971_e | H2O + 1,2-dihexadec-9-enoyl-sn-glycerol 3-phosphate → 2-hexadec-9-enoyl-sn-glycerol 3-phosphate + Hexadecenoate (n-C16:1) | extracellular space | - | - | -
MNXR96787_e | 2 Phosphatidylglycerol (dioctadecanoyl, n-C18:0) ⇌ Cardiolipin (tetraoctadecanoyl, n-C18:0) + Glycerol | extracellular space | - | Soil762|Soil762.peg.858 | -
MNXR96779_e | H2O + Cardiolipin (tetraoctadecanoyl, n-C18:0) → H+ + 1,2-dioctadecanoyl-sn-glycerol 3-phosphate + Phosphatidylglycerol (dioctadecanoyl, n-C18:0) | extracellular space | - | - | -
MNXR102354_e | H2O + 1,2-dioctadecanoyl-sn-glycerol 3-phosphate → 1,2-Diacyl-sn-glycerol (dioctadecanoyl, n-C18:0) + Phosphate | extracellular space | - | - | -
MNXR102994_e | H2O + 1,2-dioctadecanoyl-sn-glycerol 3-phosphate → H+ + Octadecanoate (n-C18:0) + 1-octadecanoyl-sn-glycerol 3-phosphate | extracellular space | - | - | -
MNXR101146_e | H2O + 1-octadecanoyl-sn-glycerol 3-phosphate → H+ + Octadecanoate (n-C18:0) + Glycerol 3-phosphate | extracellular space | - | - | -
MNXR102986_e | H2O + Phosphatidylglycerol (dioctadecanoyl, n-C18:0) → H+ + 2-Acyl-sn-glycero-3-phosphoglycerol (n-C18:0) + Octadecanoate (n-C18:0) | extracellular space | - | - | -
MNXR96788_e | 2 Phosphatidylglycerol (dioctadec-11-enoyl, n-C18:1) ⇌ Cardiolipin (tetraoctadec-11-enoyl, n-C18:1) + Glycerol | extracellular space | - | Soil762|Soil762.peg.858 | -
MNXR96780_e | H2O + Cardiolipin (tetraoctadec-11-enoyl, n-C18:1) → H+ + Phosphatidylglycerol (dioctadec-11-enoyl, n-C18:1) + 1,2-dioctadec-11-enoyl-sn-glycerol 3-phosphate | extracellular space | - | - | -
MNXR102987_e | Phosphatidylglycerol (dioctadec-11-enoyl, n-C18:1) + H2O → H+ + Octadecenoate (n-C18:1) + 2-Acyl-sn-glycero-3-phosphoglycerol (n-C18:1) | extracellular space | - | - | -
MNXR102995_e | H2O + 1,2-dioctadec-11-enoyl-sn-glycerol 3-phosphate → H+ + Octadecenoate (n-C18:1) + 1-octadec-11-enoyl-sn-glycerol 3-phosphate | extracellular space | - | - | -
MNXR101147_e | H2O + 1-octadec-11-enoyl-sn-glycerol 3-phosphate → H+ + Octadecenoate (n-C18:1) + Glycerol 3-phosphate | extracellular space | - | - | -
MNXR102561_e | H2O + Phosphatidylglycerophosphate (ditetradecanoyl, n-C14:0) → Phosphatidylglycerol (ditetradecanoyl, n-C14:0) + Phosphate | extracellular space | - | - | -
MNXR102562_e | H2O + Phosphatidylglycerophosphate (ditetradec-7-enoyl, n-C14:1) → Phosphatidylglycerol (ditetradec-7-enoyl, n-C14:1) + Phosphate | extracellular space | - | - | -
MNXR102563_e | H2O + Phosphatidylglycerophosphate (dihexadecanoyl, n-C16:0) → Phosphatidylglycerol (dihexadecanoyl, n-C16:0) + Phosphate | extracellular space | - | - | -
MNXR102565_e | H2O + Phosphatidylglycerophosphate (dihexadec-9-enoyl, n-C16:1) → Phosphatidylglycerol (dihexadec-9-enoyl, n-C16:1) + Phosphate | extracellular space | - | - | -
MNXR102566_e | H2O + Phosphatidylglycerophosphate (dioctadecanoyl, n-C18:0) → Phosphatidylglycerol (dioctadecanoyl, n-C18:0) + Phosphate | extracellular space | - | - | -
MNXR102567_e | H2O + Phosphatidylglycerophosphate (dioctadec-11-enoyl, n-C18:1) → Phosphatidylglycerol (dioctadec-11-enoyl, n-C18:1) + Phosphate | extracellular space | - | - | -
MNXR102974_e | H2O + Phosphatidylethanolamine (didodecanoyl, n-C12:0) → H+ + Dodecanoate (n-C12:0) + 2-Acyl-sn-glycero-3-phosphoethanolamine (n-C12:0) | extracellular space | - | - | -
MNXR102975_e | H2O + Phosphatidylethanolamine (ditetradecanoyl, n-C14:0) → H+ + Tetradecanoate (n-C14:0) + 2-Acyl-sn-glycero-3-phosphoethanolamine (n-C14:0) | extracellular space | - | - | -
MNXR102976_e | H2O + Phosphatidylethanolamine (ditetradec-7-enoyl, n-C14:1) → H+ + 2-Acyl-sn-glycero-3-phosphoethanolamine (n-C14:1) + Tetradecenoate (n-C14:1) | extracellular space | - | - | -
MNXR102977_e | H2O + Phosphatidylethanolamine (dihexadecanoyl, n-C16:0) → H+ + Hexadecanoate (n-C16:0) + 2-Acyl-sn-glycero-3-phosphoethanolamine (n-C16:0) | extracellular space | - | - | -
MNXR102978_e | H2O + Phosphatidylethanolamine (dihexadec-9enoyl, n-C16:1) → H+ + 2-Acyl-sn-glycero-3-phosphoethanolamine (n-C16:1) + Hexadecenoate (n-C16:1) | extracellular space | - | - | -
MNXR102979_e | H2O + Phosphatidylethanolamine (dioctadecanoyl, n-C18:0) → H+ + Octadecanoate (n-C18:0) + 2-Acyl-sn-glycero-3-phosphoethanolamine (n-C18:0) | extracellular space | - | - | -
MNXR102980_e | H2O + Phosphatidylethanolamine (dioctadec-11-enoyl, n-C18:1) → H+ + Octadecenoate (n-C18:1) + 2-Acyl-sn-glycero-3-phosphoethanolamine (n-C18:1) | extracellular space | - | - | -
MNXR100808_c | Diphosphate + H2O → H+ + 2 Phosphate | cytosol | - | Soil762|Soil762.peg.2776 or Soil762|Soil762.peg.4267 or Soil762|Soil762.peg.4271 | -
MNXR103113_c | Diphosphate + ATP → Inorganic triphosphate + ADP | cytosol | - | Soil762|Soil762.peg.1108 or Soil762|Soil762.peg.1281 | -
MNXR103114_c | ATP + Phosphate → Diphosphate + ADP | cytosol | - | Soil762|Soil762.peg.1108 | -
MNXR103394_c | H+ + Ubiquinone + NADPH → Ubiquinol + NADP+ | cytosol | - | Soil762|Soil762.peg.3872 | -
MNXR104240_c | H+ + ATP + Sulfate → Diphosphate + Adenosine 5'-phosphosulfate | cytosol | - | Soil762|Soil762.peg.1395 or (Soil762|Soil762.peg.1395 and Soil762|Soil762.peg.1396) | -
MNXR95159_c | Adenosine 5'-phosphosulfate + ATP → H+ + 3'-Phosphoadenylyl sulfate + ADP | cytosol | - | Soil762|Soil762.peg.1500 or (Soil762|Soil762.peg.1395 and Soil762|Soil762.peg.1396) | -
MNXR104241_c | H2O + ATP + GTP + Sulfate → Diphosphate + Adenosine 5'-phosphosulfate + GDP + Phosphate | cytosol | - | Soil762|Soil762.peg.1243 or Soil762|Soil762.peg.1395 or (Soil762|Soil762.peg.1395 and Soil762|Soil762.peg.1396) | -
MNXR104300_c | N-Succinyl-LL-2,6-diaminoheptanedioate + H2O → Succinate + LL-2,6-Diaminoheptanedioate | cytosol | - | Soil762|Soil762.peg.1084 or Soil762|Soil762.peg.200 or Soil762|Soil762.peg.251 | -
MNXR104338_c | D-Serine → Ammonium + Pyruvate | cytosol | - | Soil762|Soil762.peg.2155 | -
MNXR104630_c | Ubiquinone-8 + FADH2 → H+ + Ubiquinol-8 + FAD | cytosol | - | (Soil762|Soil762.peg.2586 and Soil762|Soil762.peg.2587) or Soil762|Soil762.peg.2589 or Soil762|Soil762.peg.2588 | -
MNXR106659_c | NADP+ + Pretyrosine → CO2 + NADPH + L-Tyrosine | cytosol | - | Soil762|Soil762.peg.3810 | -
MNXR141834_c | 3 H2O + GTP → 3 H+ + Diphosphate + Formate + 2 5 Diamino 6 5 phosphoribosylamino 4 pyrimidineone | cytosol | - | Soil762|Soil762.peg.1669 or Soil762|Soil762.peg.380 or Soil762|Soil762.peg.1670 | -
MNXR141996_c | H+ + H2O + 2 5 Diamino 6 5 phosphoribosylamino 4 pyrimidineone → Ammonium + 5-Amino-6-(5'-phosphoribosylamino)uracil | cytosol | - | Soil762|Soil762.peg.1667 and Soil762|Soil762.peg.1667 | -
MNXR134334_c | BDOH + NAD+ ⇌ H+ + NADH + ACTN | cytosol | - | Soil762|Soil762.peg.2458 | -
MNXR102037_c | AMP + H2O → Adenosine + Phosphate | cytosol | - | Soil762|Soil762.peg.3875 | -
MNXR100453_c | H2O + GTP → H+ + Formate + 7 8 Dihydroneopterin 3 triphosphate | cytosol | - | Soil762|Soil762.peg.2789 | -
MNXR102034_c | H2O + CMP → Cytidine + Phosphate | cytosol | - | Soil762|Soil762.peg.3875 | -
MNXR96455_c | 2 Hydrogen peroxide → 2 H2O + O2 | cytosol | - | Soil762|Soil762.peg.1351 | -
MNXR134508_c | 2 3 Dihydroxy 3 methylvalerate → H2O + (S)-3-Methyl-2-oxopentanoate | cytosol | - | Soil762|Soil762.peg.3411 | -
MNXR141961_c | H+ + ADP + deoxyribose 5 phosphate ⇌ Deoxyribose + ATP | cytosol | - | Soil762|Soil762.peg.1770 or Soil762|Soil762.peg.2672 or Soil762|Soil762.peg.2486 or Soil762|Soil762.peg.2413 or Soil762|Soil762.peg.4320 | -
MNXR126494_c | Deoxyribose + ATP → H+ + 2-Deoxy-D-ribose 5-phosphate + ADP | cytosol | - | Soil762|Soil762.peg.2413 or Soil762|Soil762.peg.2486 | -
MNXR142315_c | H+ + H2O + L 2 Lysophosphatidylethanolamine → Octadecanoate (n-C18:0) + Glycerophosphoethanolamine | cytosol | - | Soil762|Soil762.peg.254 | -
MNXR100010_c | Stachyose + H2O → D-Galactose + Raffinose | cytosol | - | Soil762|Soil762.peg.1974 or Soil762|Soil762.peg.719 | -
MNXR103419_c | H2O + Raffinose → Sucrose + D-Galactose | cytosol | - | Soil762|Soil762.peg.1974 | -
MNXR138841_c | Sucrose + H2O → D-Glucose + D-Fructose | cytosol | - | Soil762|Soil762.peg.1430 or Soil762|Soil762.peg.2031 or Soil762|Soil762.peg.3252 | -
MNXR139979_c | Sucrose + H2O → β-D-fructofuranose + D-glucopyranose | cytosol | - | Soil762|Soil762.peg.721 | -
MNXR140540_c | 2 Sucrose + ATP ⇌ H+ + ADP + 2 Sucrose 6-phosphate | cytosol | - | Soil762|Soil762.peg.1974 | -
MNXR138350_c | H2O + Sucrose 6-phosphate → D-Glucose 6-phosphate + D-Fructose | cytosol | - | Soil762|Soil762.peg.1430 or Soil762|Soil762.peg.3252 | -
MNXR138738_c | H2O + Raffinose → Melibiose + D-Fructose | cytosol | - | Soil762|Soil762.peg.1430 or Soil762|Soil762.peg.2031 or Soil762|Soil762.peg.3252 | -
MNXR139103_c | H2O + Raffinose → Melibiose + D-Fructose | cytosol | - | Soil762|Soil762.peg.3252 or Soil762|Soil762.peg.720 or Soil762|Soil762.peg.2787 or Soil762|Soil762.peg.3250 or Soil762|Soil762.peg.2887 or Soil762|Soil762.peg.1430 or Soil762|Soil762.peg.2031 or Soil762|Soil762.peg.3513 | -
MNXR138935_c | H2O + GTP → Formamidopyrimidine nucleoside triphosphate | cytosol | - | Soil762|Soil762.peg.2789 | -
MNXR107913_c | H+ + ALCTT + NADPH ⇌ NADP+ + 2 3 Dihydroxy isovalerate | cytosol | - | Soil762|Soil762.peg.3408 | -
MNXR106867_c | 2 3 Dihydroxy isovalerate → H2O + 3-Methyl-2-oxobutanoate | cytosol | - | Soil762|Soil762.peg.3411 | -
MNXR106658_c | Pretyrosine + NAD+ → NADH + CO2 + L-Tyrosine | cytosol | - | Soil762|Soil762.peg.3810 | -
MNXR96119_c | ATP + GDP → GTP + ADP | cytosol | - | Soil762|Soil762.peg.437 | -
MNXR100088_c | ATP + GDP → Guanosine 3',5'-bis(diphosphate) + AMP | cytosol | - | Soil762|Soil762.peg.337 | -
MNXR103109_c | Guanosine 3',5'-bis(diphosphate) + H2O → H+ + Diphosphate + GDP | cytosol | - | Soil762|Soil762.peg.337 | -
MNXR100457_c | ATP + GTP → AMP + Guanosine 3'-diphosphate 5'-triphosphate | cytosol | - | Soil762|Soil762.peg.337 | -
MNXR100094_c | Guanosine 3'-diphosphate 5'-triphosphate + H2O → H+ + Diphosphate + GTP | cytosol | - | Soil762|Soil762.peg.337 | -
MNXR100099_c | Guanosine 3'-diphosphate 5'-triphosphate + H2O → H+ + Guanosine 3',5'-bis(diphosphate) + Phosphate | cytosol | - | Soil762|Soil762.peg.4267 or Soil762|Soil762.peg.2008 | -
MNXR106703_c | H+ + phenol + O2 + NADPH → Catechol + H2O + NADP+ | cytosol | - | Soil762|Soil762.peg.837 | -
MNXR138985_c | 2 H2O + NAD+ + (S)-1-pyrroline-5-carboxylate → H+ + NADH + L-Glutamate | cytosol | - | Soil762|Soil762.peg.899 | -
MNXR101798_c | H2O + NADP+ → NAD+ + Phosphate | cytosol | - | Soil762|Soil762.peg.734 | -
MNXR101935_c | UDP + ATP → UTP + ADP | cytosol | - | Soil762|Soil762.peg.437 | -
MNXR138929_c | NADP+ + xylitol ⇌ H+ + L-Xylulose + NADPH | cytosol | - | Soil762|Soil762.peg.594 | -
MNXR138925_c | L-Xylulose + ATP → H+ + L-Xylulose 5-phosphate + ADP | cytosol | - | - | -
MNXR105224_c | L-Xylulose 5-phosphate → L-Ribulose 5-phosphate | cytosol | - | Soil762|Soil762.peg.64 | -
MNXR139076_c | L-Xylulose + ATP ⇌ H+ + L Xylulose 1 phosphate + ADP | cytosol | - | Soil762|Soil762.peg.2067 | -
MNXR112370_c | H+ + NADPH + 2,5-didehydro-D-gluconate → 2-keto-L-gulonate + NADP+ | cytosol | - | Soil762|Soil762.peg.556 or Soil762|Soil762.peg.2246 or Soil762|Soil762.peg.2902 or Soil762|Soil762.peg.2906 | -
MNXR111638_c | 2 GTP → 2 Diphosphate + cyclic di-3',5'-guanylate | cytosol | - | Soil762|Soil762.peg.2497 or Soil762|Soil762.peg.2531 or Soil762|Soil762.peg.2651 or Soil762|Soil762.peg.4068 | -
MNXR112477_c | H2O + cyclic di-3',5'-guanylate → H+ + 5-Phosphoguanylyl(3->5)guanosine | cytosol | - | Soil762|Soil762.peg.2534 or Soil762|Soil762.peg.2743 or Soil762|Soil762.peg.4080 | -
MNXR95858_c | H+ + 2 ATP → bis(5'-adenosyl) tetraphosphate + Diphosphate | cytosol | - | Soil762|Soil762.peg.2822 | -
MNXR105262_c | xylitol + NAD+ ⇌ H+ + NADH + D-Xylulose | cytosol | - | Soil762|Soil762.peg.547 | -
MNXR132633_c | D-Xylose ⇌ D-Xylulose | cytosol | - | Soil762|Soil762.peg.1762 | -
MNXR105255_c | ATP + D-Xylulose → H+ + D-Xylulose 5-phosphate + ADP | cytosol | - | Soil762|Soil762.peg.1761 or Soil762|Soil762.peg.2659 or Soil762|Soil762.peg.627 | -
MNXR105253_c | D-Xylopyranose ⇌ D-Xylulose | cytosol | - | Soil762|Soil762.peg.1762 | -
MNXR110843_c | D-arabinitol + NADP+ ⇌ H+ + D-Xylulose + NADPH | cytosol | - | Soil762|Soil762.peg.2458 or Soil762|Soil762.peg.547 or Soil762|Soil762.peg.1357 or Soil762|Soil762.peg.3036 | -
MNXR106793_c | O2 + Choline → Hydrogen peroxide + Betaine aldehyde | cytosol | - | Soil762|Soil762.peg.919 | -
MNXR122012_c | BCAA-dehydrogenase-DH-lipoyl + NAD+ ⇌ H+ + NADH + BCAA-dehydrogenase-lipoyl | cytosol | - | Soil762|Soil762.peg.2991 | -
MNXR114636_c | 2-dehydro-3-deoxy-L-rhamnonate + NAD+ → H+ + NADH + 2,4-Diketo-3-deoxy-L-fuconate | cytosol | - | Soil762|Soil762.peg.584 | -
MNXR116078_c | H+ + NADH + Ubiquinone ⇌ Ubiquinol + NAD+ | cytosol | - | Soil762|Soil762.peg.2574 | -
MNXR113840_c | NAD+ + (R,S)-2,3-butanediol ⇌ H+ + NADH + S Acetoin | cytosol | - | Soil762|Soil762.peg.2458 | -
MNXR103440_c | all-trans-retinol + NADP+ ⇌ H+ + all-trans-retinal + NADPH | cytosol | - | Soil762|Soil762.peg.384 or Soil762|Soil762.peg.2515 | -
MNXR103439_c | all-trans-retinol + NAD+ ⇌ H+ + NADH + all-trans-retinal | cytosol | - | Soil762|Soil762.peg.2700 or Soil762|Soil762.peg.362 or Soil762|Soil762.peg.1362 or Soil762|Soil762.peg.18 or Soil762|Soil762.peg.1940 or Soil762|Soil762.peg.10 | -
MNXR123242_c | 2 Ubiquinol + O2 → 2 Ubiquinone + 2 H2O | cytosol | - | Soil762|Soil762.peg.1558 or Soil762|Soil762.peg.1559 | -
RXN-19778_c | Ubiquinol + Hydrogen peroxide → Ubiquinone + 2 H2O | cytosol | - | Soil762|Soil762.peg.1559 | -
MNXR107844_c | BDOH + NAD+ ⇌ H+ + NADH + R Acetoin | cytosol | - | Soil762|Soil762.peg.2458 | -
MNXR95419_c | R Acetoin + NAD+ → H+ + NADH + Diacetyl | cytosol | - | Soil762|Soil762.peg.14 | -
MNXR115660_c | H+ + Diacetyl + NADPH → ACTN + NADP+ | cytosol | - | Soil762|Soil762.peg.594 | -
MNXR112524_c | H+ + NADH + Diacetyl → S Acetoin + NAD+ | cytosol | - | Soil762|Soil762.peg.14 or Soil762|Soil762.peg.641 or Soil762|Soil762.peg.2613 or Soil762|Soil762.peg.1383 or Soil762|Soil762.peg.166 or Soil762|Soil762.peg.492 or Soil762|Soil762.peg.2402 or Soil762|Soil762.peg.2401 or Soil762|Soil762.peg.585 or Soil762|Soil762.peg.1356 | -
MNXR95421_c | NADP+ + R Acetoin → H+ + Diacetyl + NADPH | cytosol | - | Soil762|Soil762.peg.14 | -
MNXR113841_c | NAD+ + (R,S)-2,3-butanediol ⇌ H+ + NADH + R Acetoin | cytosol | - | Soil762|Soil762.peg.14 or Soil762|Soil762.peg.641 or Soil762|Soil762.peg.2613 or Soil762|Soil762.peg.1383 or Soil762|Soil762.peg.166 or Soil762|Soil762.peg.492 or Soil762|Soil762.peg.2402 or Soil762|Soil762.peg.2401 or Soil762|Soil762.peg.585 or Soil762|Soil762.peg.1356 | -
MNXR114755_c | ATP + L-erythrulose ⇌ H+ + L-erythrulose 1-phosphate + ADP | cytosol | - | Soil762|Soil762.peg.311 | -
MNXR114629_c | L-erythrulose 1-phosphate ⇌ 2 D-erythrulose 4-phosphate | cytosol | - | Soil762|Soil762.peg.305 | -
MNXR139867_c | Erythrulose 1-phosphate ⇌ 2 D-erythrulose 4-phosphate | cytosol | - | Soil762|Soil762.peg.136 or Soil762|Soil762.peg.305 | -
MNXR114023_c | propan-2-ol + NAD+ ⇌ H+ + NADH + acetone | cytosol | - | Soil762|Soil762.peg.18 or Soil762|Soil762.peg.728 or Soil762|Soil762.peg.1363 or Soil762|Soil762.peg.1940 or Soil762|Soil762.peg.2341 | -
MNXR95712_c | propan-2-ol + NADP+ ⇌ H+ + acetone + NADPH | cytosol | - | Soil762|Soil762.peg.18 | -
MNXR103334_c | Putrescine + H2O + O2 → 2 Ammonium + Hydrogen peroxide + 4-Aminobutanal | cytosol | - | Soil762|Soil762.peg.3975 | -
MNXR106753_c | CoA + ATP + Propionate → Diphosphate + AMP + Propanoyl-CoA | cytosol | - | Soil762|Soil762.peg.1984 or Soil762|Soil762.peg.3820 | -
MNXR107787_c | H2O + D-Sorbitol 6-phosphate → D-Sorbitol + Phosphate | cytosol | - | Soil762|Soil762.peg.3905 | -
MNXR138822_c | D-Sorbitol + NAD+ → H+ + NADH + D-Fructose | cytosol | - | Soil762|Soil762.peg.1787 or Soil762|Soil762.peg.547 | -
R11620_c | O2 + D-Sorbitol → Hydrogen peroxide + α-D-glucopyranose | cytosol | - | Soil762|Soil762.peg.675 | -
MNXR95958_c | H+ + Pretyrosine → CO2 + H2O + L-Phenylalanine | cytosol | - | Soil762|Soil762.peg.2761 or Soil762|Soil762.peg.836 | -
MNXR102650_c | H+ + L-Phenylalanine → CO2 + Phenethylamine | cytosol | - | Soil762|Soil762.peg.3114 | -
MNXR102461_c | H2O + O2 + Phenethylamine → 2 Ammonium + Hydrogen peroxide + Phenylacetaldehyde | cytosol | - | Soil762|Soil762.peg.3975 | -
MNXR95743_c | H2O + Phenylacetaldehyde + NAD+ ⇌ 2 H+ + NADH + Phenylacetic acid | cytosol | - | Soil762|Soil762.peg.582 or Soil762|Soil762.peg.640 | -
MNXR102315_c | CoA + ATP + Phenylacetic acid → Diphosphate + AMP + Phenylacetyl-CoA | cytosol | - | Soil762|Soil762.peg.1856 or Soil762|Soil762.peg.2123 | -
MNXR96224_c | CoA + 4-Hydroxybenzoate + ATP → Diphosphate + AMP + 4 hydroxybenoyl CoA | cytosol | - | Soil762|Soil762.peg.3232 or Soil762|Soil762.peg.1335 or Soil762|Soil762.peg.1835 | -
MNXR96223_c | CoA + Benzoate + ATP → Diphosphate + AMP + Benzoyl-CoA | cytosol | - | Soil762|Soil762.peg.1984 or Soil762|Soil762.peg.3232 or Soil762|Soil762.peg.1335 | -
MNXR105261_c | NADP+ + xylitol ⇌ H+ + D-Xylopyranose + NADPH | cytosol | - | Soil762|Soil762.peg.2246 or Soil762|Soil762.peg.2906 or Soil762|Soil762.peg.556 or Soil762|Soil762.peg.2902 or Soil762|Soil762.peg.288 | -
MNXR115812_c | D-Xylopyranose + NAD+ → H+ + NADH + D-xylono-1,5-lactone | cytosol | - | Soil762|Soil762.peg.2182 | -
MNXR105257_c | D-Xylopyranose + NADP+ ⇌ H+ + D-xylono-1,5-lactone + NADPH | cytosol | - | Soil762|Soil762.peg.2182 | -
MNXR107499_c | D-xylono-1,5-lactone + H2O → H+ + D-xylonate | cytosol | - | Soil762|Soil762.peg.4227 | -
MNXR107501_c | D-xylonate → 2-dehydro-3-deoxy-D-arabinonate + H2O | cytosol | - | Soil762|Soil762.peg.3411 | -
MNXR112623_c | 2-dehydro-3-deoxy-D-arabinonate → H2O + 2 5 Dioxopentanoate | cytosol | - | Soil762|Soil762.peg.583 | -
MNXR106443_c | H2O + NADP+ + 2 5 Dioxopentanoate → 2 H+ + 2-Oxoglutarate + NADPH | cytosol | - | Soil762|Soil762.peg.2029 or Soil762|Soil762.peg.582 | -
MNXR115924_c | H+ + Glucuronate + NADPH → L-gulonate + NADP+ | cytosol | - | Soil762|Soil762.peg.2246 or Soil762|Soil762.peg.2906 or Soil762|Soil762.peg.556 or Soil762|Soil762.peg.2902 or Soil762|Soil762.peg.288 | -
MNXR107063_c | D-glutamine + H2O ⇌ 2 Ammonium + D-Glutamate | cytosol | - | Soil762|Soil762.peg.711 or Soil762|Soil762.peg.3178 | -
MNXR108174_c | (2R)-homocitrate → H2O + cis-homoaconitate | cytosol | - | Soil762|Soil762.peg.3387 | -
MNXR100552_c | (1R,2S)-homoisocitrate ⇌ H2O + cis-homoaconitate | cytosol | - | Soil762|Soil762.peg.3387 | -
MNXR108427_c | (R)-mandelate ⇌ bromide | cytosol | - | Soil762|Soil762.peg.3978 or Soil762|Soil762.peg.2028 | -
MNXR139904_c | H+ + NADH + biphenyl + O2 → NAD+ + cis-3-phenylcyclohexa-3,5-diene-1,2-diol | cytosol | - | Soil762|Soil762.peg.1005 or Soil762|Soil762.peg.2690 | -
MNXR109437_c | H+ + biphenyl + O2 + NADPH ⇌ NADP+ + cis-3-phenylcyclohexa-3,5-diene-1,2-diol | cytosol | - | Soil762|Soil762.peg.1005 or Soil762|Soil762.peg.2690 | -
MNXR95188_c | D-arabinitol + NAD+ → H+ + NADH + D-Xylulose | cytosol | - | Soil762|Soil762.peg.595 | -
MNXR110844_c | D-arabinitol + NADP+ ⇌ H+ + D-Ribulose + NADPH | cytosol | - | Soil762|Soil762.peg.2458 or Soil762|Soil762.peg.547 or Soil762|Soil762.peg.1357 or Soil762|Soil762.peg.3036 | -
MNXR103432_c | ATP + D-Ribulose → H+ + D-Ribulose 5-phosphate + ADP | cytosol | - | Soil762|Soil762.peg.63 | -
MNXR113132_c | (2R)-homocitrate ⇌ (1R,2S)-homoisocitrate | cytosol | - | Soil762|Soil762.peg.3387 | -
MNXR100722_c | 17beta-estradiol + NAD+ ⇌ H+ + NADH + estrone | cytosol | - | Soil762|Soil762.peg.14 or Soil762|Soil762.peg.641 | -
MNXR100715_c | 17beta-estradiol + NADP+ ⇌ H+ + estrone + NADPH | cytosol | - | Soil762|Soil762.peg.14 or Soil762|Soil762.peg.641 | -
MNXR100698_c | NAD+ + 2 trans 4 Hydroxy L proline ⇌ H+ + NADH + 3 Hydroxy L 1 pyrroline 5 carboxylate | cytosol | - | Soil762|Soil762.peg.2017 | -
MNXR102616_c | 3 Hydroxy L 1 pyrroline 5 carboxylate + 2 H2O + NAD+ ⇌ H+ + NADH + erythro-4-hydroxy-L-glutamate | cytosol | - | Soil762|Soil762.peg.918 or Soil762|Soil762.peg.59 or Soil762|Soil762.peg.679 or Soil762|Soil762.peg.2385 or Soil762|Soil762.peg.640 or Soil762|Soil762.peg.2956 or Soil762|Soil762.peg.899 | -
MNXR105368_c | 3 Hydroxy L 1 pyrroline 5 carboxylate + 2 H2O + NADP+ ⇌ H+ + NADPH + erythro-4-hydroxy-L-glutamate | cytosol | - | Soil762|Soil762.peg.918 or Soil762|Soil762.peg.59 or Soil762|Soil762.peg.679 or Soil762|Soil762.peg.2385 or Soil762|Soil762.peg.640 or Soil762|Soil762.peg.2956 or Soil762|Soil762.peg.899 | -
MNXR100699_c | NADP+ + 2 trans 4 Hydroxy L proline ⇌ H+ + 3 Hydroxy L 1 pyrroline 5 carboxylate + NADPH | cytosol | - | Soil762|Soil762.peg.2017 | -
MNXR109434_c | H+ + NADH + O2 + 4-Chlorobiphenyl ⇌ cis-2,3-Dihydro-2,3-dihydroxy-4'-chlorobiphenyl + NAD+ | cytosol | - | Soil762|Soil762.peg.1005 or Soil762|Soil762.peg.2690 | -
MNXR109435_c | H+ + O2 + NADPH + 4-Chlorobiphenyl ⇌ NADP+ + cis-2,3-Dihydro-2,3-dihydroxy-4'-chlorobiphenyl | cytosol | - | Soil762|Soil762.peg.1005 or Soil762|Soil762.peg.2690 | -
MNXR139578_c | 2 H+ + 2,4,6-trinitrotoluene + 2 NADPH ⇌ 4-hydroxylamino-2,6-dinitrotoluene + H2O + 2 NADP+ | cytosol | - | Soil762|Soil762.peg.2300 | -
MNXR139579_c | 2 H+ + 2 NADH + 2,4,6-trinitrotoluene ⇌ 4-hydroxylamino-2,6-dinitrotoluene + H2O + 2 NAD+ | cytosol | - | Soil762|Soil762.peg.2300 | -
MNXR112588_c | H+ + NADH + trichloroethene + H2O + O2 → 6 Chloride + Glyoxylate + NAD+ | cytosol | - | Soil762|Soil762.peg.1005 or Soil762|Soil762.peg.2690 | -
MNXR132760_c | xylitol + NAD+ ⇌ H+ + NADH + D-Xylose | cytosol | - | Soil762|Soil762.peg.2246 or Soil762|Soil762.peg.2906 or Soil762|Soil762.peg.556 or Soil762|Soil762.peg.2902 or Soil762|Soil762.peg.288 | -
MNXR139758_c | NAD+ + nicotine blue leuco form ⇌ H+ + NADH + Blue pigment | cytosol | - | Soil762|Soil762.peg.504 | -
MNXR139759_c | NADP+ + nicotine blue leuco form ⇌ H+ + NADPH + Blue pigment | cytosol | - | Soil762|Soil762.peg.504 | -
MNXR113736_c | dihomocitrate ⇌ (-)threo-iso(homo)2citrate | cytosol | - | Soil762|Soil762.peg.3387 | -
MNXR96661_c | H2O + cis-(Homo)2-aconitate ⇌ (-)threo-iso(homo)2citrate | cytosol | - | Soil762|Soil762.peg.3387 | -
MNXR104018_c | dihomocitrate ⇌ H2O + cis-(Homo)2-aconitate | cytosol | - | Soil762|Soil762.peg.3387 | -
MNXR113737_c | trihomocitrate ⇌ (-)threo-iso(homo)3citrate | cytosol | - | Soil762|Soil762.peg.3387 | -
MNXR113738_c | H2O + cis-(Homo)3-aconitate ⇌ (-)threo-iso(homo)3citrate | cytosol | - | Soil762|Soil762.peg.3387 | -
MNXR104019_c | trihomocitrate ⇌ H2O + cis-(Homo)3-aconitate | cytosol | - | Soil762|Soil762.peg.3387 | -
MNXR114229_c | (4R)-(-)-ipsdienol + NAD+ ⇌ H+ + NADH + ipsdienone | cytosol | - | Soil762|Soil762.peg.832 | -
MNXR114230_c | (4R)-(-)-ipsdienol + NADP+ ⇌ H+ + ipsdienone + NADPH | cytosol | - | Soil762|Soil762.peg.832 | -
MNXR121181_c | (8S)-3',8-Cyclo-7,8-dihydroguanosine 5'-triphosphate + H2O ⇌ Diphosphate + cyclic pyranopterin monophosphate hydrate | cytosol | - | Soil762|Soil762.peg.3995 or Soil762|Soil762.peg.3992 | -
MNXR114755_c | ATP + L-erythrulose ⇌ ADP + Erythrulose 1-phosphate | cytosol | - | Soil762|Soil762.peg.311 or Soil762|Soil762.peg.3716 or Soil762|Soil762.peg.2611 | -
R11585_c | 2,3,5,6-tetrachlorohydroquinone + NAD+ ⇌ H+ + NADH + 2,3,5,6-tetrachloro-1,4-benzoquinone | cytosol | - | Soil762|Soil762.peg.610 | -
R12174_c | H+ + NADH + (6E)-8-oxogeranial ⇌ cis-trans-Nepetalactol + NAD+ | cytosol | - | Soil762|Soil762.peg.832 | -
R12175_c | H+ + (6E)-8-oxogeranial + NADPH ⇌ cis-trans-Nepetalactol + NADP+ | cytosol | - | Soil762|Soil762.peg.832 | -
MNXR138046_c | D-Mannose + ATP → H+ + ADP + D-Mannose 6-phosphate | cytosol | - | - | -
MNXR138622_c | H2O + D-Mannose 6-phosphate → D-Mannose + Phosphate | cytosol | - | Soil762|Soil762.peg.3833 | -
MNXR100763_c | H2O + Pyridoxamine 5'-phosphate → Pyridoxamine + Phosphate | cytosol | - | Soil762|Soil762.peg.3200 | -
MNXR103357_c | ATP + Pyridoxamine → H+ + Pyridoxamine 5'-phosphate + ADP | cytosol | - | - | -
MNXR115669_c | H+ + a 2,3,4-saturated fatty acyl CoA + an oxidized electron-transfer flavoprotein → a trans-2-enoyl-CoA + a reduced electron-transfer flavoprotein | cytosol | - | Soil762|Soil762.peg.185 or Soil762|Soil762.peg.201 | -
MNXR107667_c | a trans-2-enoyl-CoA + H2O → L-3-HYDROXYACYL-COA | cytosol | - | Soil762|Soil762.peg.1837 | -
MNXR100551_c | L-3-HYDROXYACYL-COA + NAD+ ⇌ H+ + NADH + a 2,3,4-saturated 3-oxoacyl-CoA | cytosol | - | Soil762|Soil762.peg.1837 | -
MNXR115993_c | CoA + a 2,3,4-saturated 3-oxoacyl-CoA → Acetyl-CoA + a 2,3,4-saturated fatty acyl CoA | cytosol | - | Soil762|Soil762.peg.157 | -
MNXR116657_c | O2 + a 2,3,4-saturated fatty acyl CoA → a trans-2-enoyl-CoA + Hydrogen peroxide | cytosol | - | Soil762|Soil762.peg.185 or Soil762|Soil762.peg.1322 or Soil762|Soil762.peg.1378 or Soil762|Soil762.peg.1382 or Soil762|Soil762.peg.1836 or Soil762|Soil762.peg.3069 or Soil762|Soil762.peg.3231 or Soil762|Soil762.peg.3536 | -
MNXR95718_c | isobutanol + NAD+ ⇌ H+ + NADH + isobutanal | cytosol | - | Soil762|Soil762.peg.567 | -
MNXR95719_c | H+ + isobutanal + NADPH → NADP+ + isobutanol | cytosol | - | Soil762|Soil762.peg.487 or Soil762|Soil762.peg.2902 or Soil762|Soil762.peg.4194 | -
MNXR113555_c | H+ + NADH + dTDP 4 oxo L rhamnose → dTDP-L-pneumose + NAD+ | cytosol | - | Soil762|Soil762.peg.954 | -
MNXR113636_c | dTDP-L-pneumose ⇌ dTDP-beta-L-rhamnose | cytosol | - | Soil762|Soil762.peg.963 | -
MNXR104760_c | NADP+ + dTDP-beta-L-rhamnose ⇌ H+ + dTDP 4 oxo L rhamnose + NADPH | cytosol | - | Soil762|Soil762.peg.954 | -
MNXR107197_c | testosterone + NAD+ ⇌ H+ + NADH + androst-4-ene-3,17-dione | cytosol | - | Soil762|Soil762.peg.14 or Soil762|Soil762.peg.641 | -
MNXR107199_c | H+ + androst-4-ene-3,17-dione + NADPH → testosterone + NADP+ | cytosol | - | Soil762|Soil762.peg.14 or Soil762|Soil762.peg.641 | -